Fatty Acid Degradation in Eubacterium oxidoreducens DSM 3217
Subsystem of EMBL GEMs Eubacterium oxidoreducens DSM 3217, a genome-scale metabolic model of Eubacterium oxidoreducens DSM 3217. It holds 3 reactions and 2 genes.
The model file names no subsystems; reactions are grouped by the subsystem or pathway that their identifiers have in BiGG, VMH, KEGG or MetaCyc, so a group may be only a fragment of its pathway.

1. Acyl-CoA dehydrogenase (butanoyl-CoA), EC 1.3.99.2
   Crotonoyl-CoA + H+ + NADH → Butanoyl-CoA + NAD+  (cytosol)
   Genes: WP_090173489.1

2. Acyl-CoA dehydrogenase (hexanoyl-CoA), EC 1.3.1.44
   H+ + Trans-Hex-2-enoyl-CoA + NADH → Hexanoyl-CoA (n-C6:0CoA) + NAD+  (cytosol)
   Genes: WP_090173489.1

3. Fatty acid  CoA ligase  tetradecanoate
   ATP + CoA + Tetradecanoate (n-C14:0) → AMP + Diphosphate + Tetradecanoyl-CoA (n-C14:0CoA)  (cytosol)
   Genes: WP_090173193.1